Peptide metabolism in Pseudoflavonifractor capillosus strain ATCC 29799
Subsystem of AGORA2 Pseudoflavonifractor capillosus strain ATCC 29799, a genome-scale metabolic model of Pseudoflavonifractor capillosus strain ATCC 29799, version 2.01. It holds 18 reactions and 3 genes.
Reactions are grouped by the subsystem they have in other AGORA2 strains.

- L-alanyl-L-aspartate + H2O <-> L-alanine + L-aspartate in the cytoplasm. Hydrolysis of L-alanyl-L-aspartate (EC 3.4.11.23), encoded by 411467.6.peg.2262 or 411467.6.peg.3292 or 411467.6.peg.383.
- L-alanyl-L-glutamine + H2O <-> L-alanine + L-glutamine in the cytoplasm. Hydrolysis of L-alanyl-L-glutamine (EC 3.4.11.23), encoded by 411467.6.peg.2262 or 411467.6.peg.3292 or 411467.6.peg.383.
- L-alanyl-L-glutamate + H2O <-> L-alanine + L-glutamate in the cytoplasm. Hydrolysis of L-alanyl-L-glutamate (EC 3.4.11.23), encoded by 411467.6.peg.2262 or 411467.6.peg.3292 or 411467.6.peg.383.
- L-alanylglycine + H2O <-> L-alanine + Glycine in the cytoplasm. Hydrolysis of L-alanylglycine (EC 3.4.11.23), encoded by 411467.6.peg.2262 or 411467.6.peg.3292 or 411467.6.peg.383.
- L-alanyl-L-histidine + H2O <-> L-alanine + L-histidine in the cytoplasm. Hydrolysis of L-alanyl-L-histidine (EC 3.4.11.23), encoded by 411467.6.peg.2262 or 411467.6.peg.3292 or 411467.6.peg.383.
- L-alanyl-L-leucine + H2O <-> L-alanine + L-leucine in the cytoplasm. Hydrolysis of L-alanyl-L-leucine (EC 3.4.11.23), encoded by 411467.6.peg.2262 or 411467.6.peg.3292 or 411467.6.peg.383.
- L-alanyl-L-threonine + H2O <-> L-alanine + L-threonine in the cytoplasm. Hydrolysis of L-alanyl-L-threonine (EC 3.4.11.23), encoded by 411467.6.peg.2262 or 411467.6.peg.3292 or 411467.6.peg.383.
- H2O + L-methionyl-L-alanine <-> L-alanine + L-methionine in the cytoplasm. Hydrolysis of L-methionyl-L-alanine (EC 3.4.11.23), encoded by 411467.6.peg.2262 or 411467.6.peg.3292 or 411467.6.peg.383.
- Glycyl-L-methionine + H2O <-> Glycine + L-methionine in the cytoplasm. Hydrolysis of Glycyl-L-methionine (EC 3.4.11.23), encoded by 411467.6.peg.2262 or 411467.6.peg.3292 or 411467.6.peg.383.
- Glycyl-L-asparagine + H2O <-> L-asparagine + Glycine in the cytoplasm. Hydrolysis of Glycyl-L-asparagine (EC 3.4.11.23), encoded by 411467.6.peg.2262 or 411467.6.peg.3292 or 411467.6.peg.383.
- Glycyl-L-aspartate + H2O <-> L-aspartate + Glycine in the cytoplasm. Hydrolysis of Glycyl-L-aspartate (EC 3.4.11.23), encoded by 411467.6.peg.2262 or 411467.6.peg.3292 or 411467.6.peg.383.
- Glycyl-L-glutamine + H2O <-> L-glutamine + Glycine in the cytoplasm. Hydrolysis of Glycyl-L-glutamine (EC 3.4.11.23), encoded by 411467.6.peg.2262 or 411467.6.peg.3292 or 411467.6.peg.383.
- Glycyl-L-glutamate + H2O <-> L-glutamate + Glycine in the cytoplasm. Hydrolysis of Glycyl-L-glutamate (EC 3.4.11.23), encoded by 411467.6.peg.2262 or 411467.6.peg.3292 or 411467.6.peg.383.
- Glycylleucine + H2O <-> Glycine + L-leucine in the cytoplasm. Hydrolysis of Glycylleucine (EC 3.4.11.2), encoded by 411467.6.peg.2262 or 411467.6.peg.3292 or 411467.6.peg.383.
- Glycylphenylalanine + H2O <-> Glycine + L-phenylalanine in the cytoplasm. Hydrolysis of Glycylphenylalanine (EC 3.4.11.2), encoded by 411467.6.peg.2262 or 411467.6.peg.3292 or 411467.6.peg.383.
- Glycylproline + H2O <-> Glycine + L-proline in the cytoplasm. Hydrolysis of Prolylglycine (EC 3.4.13.18), encoded by 411467.6.peg.2262 or 411467.6.peg.3292 or 411467.6.peg.383.
- Glycyl-L-tyrosine + H2O <-> Glycine + L-tyrosine in the cytoplasm. Hydrolysis of Glycyl-L-tyrosine (EC 3.4.11.23), encoded by 411467.6.peg.2262 or 411467.6.peg.3292 or 411467.6.peg.383.
- Gly-Cys + H2O -> L-cysteine + Glycine in the cytoplasm. Gly-Cys aminopeptidase, encoded by 411467.6.peg.2262 or 411467.6.peg.3292 or 411467.6.peg.383.

Genes: 411467.6.peg.2262, 411467.6.peg.3292, 411467.6.peg.383